Acidithiobacillus ferrooxidans (Wenelen) (mathomics/ecosystem): Cysteine Metabolism
Organism: Acidithiobacillus ferrooxidans
6 reactions and 6 genes.
The model file names no subsystems; reactions are grouped by the subsystem or pathway that their identifiers have in BiGG, VMH, KEGG or MetaCyc, so a group may be only a fragment of its pathway.

- wen_ATP + wen_Adenylylsulfate <-> wen_h + wen_ADP + wen 3-Phosphoadenylyl sulfate in the cytosol. wen_adenylyl-sulfate kinase (EC 2.7.1.25), encoded by brl001f_3001.
- 2 wen_h + wen 3-Phosphoadenylyl sulfate + wen Thioredoxin 1 -> wen_PAP + wen_Sulfite + wen Thioredoxin 1 disulfide in the cytosol. wen_3-phospho-adenylylsulfate reductase (EC 1.8.4.8), no gene assigned.
- wen_H2O + wen_PAP -> wen_Orthophosphate + wen_AMP in the cytosol. wen_3,5-bisphosphate nucleotidase (EC 3.1.3.7, 3.1.3.97), encoded by brl001f_1605.
- wen_Acetyl-CoA + wen_L-Serine <-> wen_CoA + wen_O3-Acetyl-L-serine in the cytosol. wen_serine O-acetyltransferase (EC 2.3.1.30), encoded by brl001f_2514 and brl001f_2886.
- wen_O3-Acetyl-L-serine + wen_H2S -> wen_h + wen_Acetate + wen_L-Cysteine in the cytosol. wen_cysteine synthase (EC 2.5.1.47, 2.5.1.65), encoded by brl001f_1487.
- wen_H2O + wen_Cys-Gly <-> wen_L-Cysteine + wen_Glycine in the cytosol. wen_alanyl aminopeptidase (cys-gly) (EC 3.4.11.1, 3.4.11.2, 3.4.11.23), encoded by brl001f_415.